Phenylalanine metabolism in Saccharomyces cerevisiae S288C
Subsystem of Model Exported from COBRA Toolbox (hongzhonglu/yeast_GEM_multi_omics_analysis), a genome-scale metabolic model of Saccharomyces cerevisiae S288C. It holds 4 reactions and 7 genes.

- H+ + NADH + phenylacetaldehyde → 2-phenylethanol + NAD in the cytoplasm. aldehyde dehydrogenase (2-phenylethanol, NAD), encoded by ADH5 or SFA1 or ADH1.
- H+ + NADH + phenylacetaldehyde → 2-phenylethanol + NAD in the cytoplasm. aldehyde dehydrogenase (2-phenylethanol, NAD), encoded by ADH4 or ADH3.
- H2O + NAD + phenylacetaldehyde → 2 H+ + NADH + phenylacetic acid in the cytoplasm. aldehyde dehydrogenase (phenylacetaldehyde, NAD), encoded by ALD3 or ALD2.
- H+ + phenylacetic acid → 4-hydroxyphenyl acetate in the cytoplasm. R06790, no gene assigned. metabolites observed in metabolomics data (PR #156) | MetaNetX ID curated (PR #220)

Genes: ADH5, SFA1, ADH1, ADH4, ADH3, ALD3, ALD2